Reactions with no subsystem in Limosilactobacillus mucosae LM1 (part 1 of 2)
Subsystem of KBase model GCF_000248095.2, a genome-scale metabolic model of Limosilactobacillus mucosae LM1. It holds 226 reactions and 170 genes.

1. palmitoyl-lipoteichoic acid synthesis (n=24), linked, glucose substituted (rxn10298_c0), EC 2.4.1.52
   24 UDP-glucose + Palmitoyllipoteichoic acid (n=24), linked, unsubstituted ⇌ 24 UDP + Palmitoyllipoteichoic acid (n=24), linked, glucose substituted  (cytosol)
   Genes: LBLM1_RS10600 and LBLM1_RS10595

2. (S,S)-Butane-2,3-diol:NAD+ oxidoreductase (rxn02632_c0)
   NAD + (S,S)-2,3-Butanediol ⇌ NADH + H+ + (S)-Acetoin  (cytosol)
   Genes: LBLM1_RS00730

3. [Acyl-carrier-protein] acetyltransferase (rxn05457_c0)
   CoA + Myristoyl-ACP ⇌ Myristoyl-CoA + ACP  (cytosol)
   Genes: LBLM1_RS09385

4. myristoyl-glycerol-3-phosphate O-acyltransferase (rxn10203_c0), EC 2.3.1.15
   Glycerol-3-phosphate + Myristoyl-CoA → CoA + 1-tetradecanoyl-sn-glycerol 3-phosphate  (cytosol)
   Genes: LBLM1_RS03665 and LBLM1_RS04540

5. myristoyl-1-acylglycerol-3-phosphate O-acyltransferase (rxn10212_c0), EC 2.3.1.51
   H+ + Myristoyl-CoA + 1-tetradecanoyl-sn-glycerol 3-phosphate → CoA + 1,2-ditetradecanoyl-sn-glycerol 3-phosphate  (cytosol)
   Genes: LBLM1_RS07255

6. stearyl-ACP:[acyl-carrier-protein] transferase (rxn05459_c0), EC 2.3.1.3
   CoA + H+ + Octodecanoyl-ACP ⇌ strcoa + ACP  (cytosol)
   Genes: LBLM1_RS09385

7. stearoyl-1-acylglycerol-3-phosphate O-acyltransferase (rxn10213_c0), EC 2.3.1.51
   H+ + strcoa + 1-octadecanoyl-sn-glycerol 3-phosphate → CoA + 1,2-dioctadecanoyl-sn-glycerol 3-phosphate  (cytosol)
   Genes: LBLM1_RS07255

8. 13-methyl-tetra-decanoyl-ACP:[acyl-carrier-protein] transferase (rxn05453_c0), EC 2.3.1.0
   CoA + 2 H+ + 13-methyl-tetra-decanoyl-ACP ⇌ fa3coa + ACP  (cytosol)
   Genes: LBLM1_RS09385

9. isopentadecanoyl-glycerol-3-phosphate O-acyltransferase (rxn10208_c0), EC 2.3.1.15
   Glycerol-3-phosphate + fa3coa → CoA + 1-isopentadecanoyl-sn-glycerol 3-phosphate  (cytosol)
   Genes: LBLM1_RS03665 and LBLM1_RS04540

10. isopentadecanoyl-1-acylglycerol-3-phosphate O-acyltransferase (rxn10217_c0), EC 2.3.1.51
   fa3coa + 1-isopentadecanoyl-sn-glycerol 3-phosphate → CoA + H+ + 1,2-diisopentadecanoyl-sn-glycerol 3-phosphate  (cytosol)
   Genes: LBLM1_RS07255

11. isopentadecanoyl-phosphatidate cytidylyltransferase (rxn10223_c0), EC 2.7.7.41
   CTP + 1,2-diisopentadecanoyl-sn-glycerol 3-phosphate ⇌ PPi + H+ + CDP-1,2-diisopentadecanoylglycerol  (cytosol)
   Genes: LBLM1_RS07205

12. isopentadecanoyl-CDPdiacylglycerol:sn-glycerol-3-phosphate 3-phosphatidyltransferase (rxn10262_c0), EC 2.7.8.5
   Glycerol-3-phosphate + CDP-1,2-diisopentadecanoylglycerol ⇌ CMP + Diisopentadecanoylphosphatidylglycerophosphate  (cytosol)
   Genes: LBLM1_RS08365

13. 2-methylbutanoyl-CoA:[acyl-carrier-protein] transferase (rxn05358_c0), EC 2.3.1.0
   2-Methylbutyryl-CoA + ACP ⇌ CoA + H+ + 2-methylbutyryl-ACP  (cytosol)
   Genes: LBLM1_RS09385

14. 4-methyl-3-oxo-hexanoyl-ACP:malonyl-[acyl-carrier-protein] C-acyltransferase (decarboxylating) (rxn05359_c0), EC 2.3.1.0
   Malonyl-acyl-carrierprotein- + 2-methylbutyryl-ACP → CO2 + ACP + 4-methyl-3-oxo-hexanoyl-ACP  (cytosol)
   Genes: LBLM1_RS09375 and LBLM1_RS09395

15. 2-methylpropionyl-CoA:[acyl-carrier-protein] transferase (rxn05408_c0), EC 2.3.1.0
   Isobutyryl-CoA + ACP ⇌ CoA + H+ + isobutyryl-ACP  (cytosol)
   Genes: LBLM1_RS09385

16. 2-methylpropionyl-ACP:malonyl-[acyl-carrier-protein] C-acyltransferase (decarboxylating) (rxn05409_c0), EC 2.3.1.0
   Malonyl-acyl-carrierprotein- + isobutyryl-ACP → CO2 + ACP + 4-methyl-3-oxo-pentanoyl-ACP  (cytosol)
   Genes: LBLM1_RS09375 and LBLM1_RS09395

17. 14-methyl-hexa-decanoyl-ACP:[acyl-carrier-protein] transferase (rxn05452_c0), EC 2.3.1.0
   CoA + 2 H+ + 14-methyl-hexa-decanoyl-ACP ⇌ fa12coa + ACP  (cytosol)
   Genes: LBLM1_RS09385

18. anteisoheptadecanoyl-1-acylglycerol-3-phosphate O-acyltransferase (rxn10215_c0), EC 2.3.1.51
   fa12coa + 1-anteisoheptadecanoyl-sn-glycerol 3-phosphate → CoA + H+ + 1,2-dianteisoheptadecanoyl-sn-glycerol 3-phosphate  (cytosol)
   Genes: LBLM1_RS07255

19. anteisoheptadecanoyl-phosphatidate cytidylyltransferase (rxn10221_c0), EC 2.7.7.41
   CTP + 1,2-dianteisoheptadecanoyl-sn-glycerol 3-phosphate ⇌ PPi + H+ + CDP-1,2-dianteisoheptadecanoylglycerol  (cytosol)
   Genes: LBLM1_RS07205

20. anteisoheptadecanoyl-CDPdiacylglycerol:sn-glycerol-3-phosphate 3-phosphatidyltransferase (rxn10260_c0), EC 2.7.8.5
   Glycerol-3-phosphate + CDP-1,2-dianteisoheptadecanoylglycerol ⇌ CMP + Dianteisoheptadecanoylphosphatidylglycerophosphate  (cytosol)
   Genes: LBLM1_RS08365

21. anteisoheptadecanoyl-Phosphatidylglycerophosphate phosphohydrolase (rxn10266_c0), EC 3.1.3.27
   H2O + Dianteisoheptadecanoylphosphatidylglycerophosphate → Phosphate + H+ + Dianteisoheptadecanoylphosphatidylglycerol  (cytosol)

22. anteisoheptadecanoyl-cardiolipin synthase (rxn10338_c0)
   2 Dianteisoheptadecanoylphosphatidylglycerol ⇌ Glycerol + Anteisoheptadecanoylcardiolipin (B. subtilis)  (cytosol)
   Genes: LBLM1_RS10665

23. stearoyl-cardiolipin synthase (rxn10336_c0)
   2 Phosphatidylglycerol dioctadecanoyl ⇌ Glycerol + Stearoylcardiolipin (B. subtilis)  (cytosol)
   Genes: LBLM1_RS10665

24. isoheptadecanoyl-cardiolipin synthase (rxn10337_c0)
   2 Diisoheptadecanoylphosphatidylglycerol ⇌ Glycerol + Isoheptadecanoylcardiolipin (B. subtilis)  (cytosol)
   Genes: LBLM1_RS10665

25. myristoyl-cardiolipin synthase (rxn10335_c0)
   2 Phosphatidylglycerol ditetradecanoyl ⇌ Glycerol + Myristoylcardiolipin (B. subtilis)  (cytosol)
   Genes: LBLM1_RS10665

26. isohexadecanoyl-cardiolipin synthase (rxn10342_c0)
   2 Diisohexadecanoylphosphatidylglycerol ⇌ Glycerol + Isohexadecanoylcardiolipin (B. subtilis)  (cytosol)
   Genes: LBLM1_RS10665

27. isopentadecanoyl-cardiolipin synthase (rxn10340_c0)
   2 Diisopentadecanoylphosphatidylglycerol ⇌ Glycerol + Isopentadecanoylcardiolipin (B. subtilis)  (cytosol)
   Genes: LBLM1_RS10665

28. palmitoyl-cardiolipin synthase (rxn10334_c0)
   2 Phosphatidylglycerol dihexadecanoyl ⇌ Glycerol + Palmitoylcardiolipin (B. subtilis)  (cytosol)
   Genes: LBLM1_RS10665

29. isotetradecanoyl-cardiolipin synthase (rxn10339_c0)
   2 Diisotetradecanoylphosphatidylglycerol ⇌ Glycerol + Isotetradecanoylcardiolipin (B. subtilis)  (cytosol)
   Genes: LBLM1_RS10665

30. anteisopentadecanoyl-cardiolipin synthase (rxn10341_c0)
   2 Dianteisopentadecanoylphosphatidylglycerol ⇌ Glycerol + Anteisopentadecanoylcardiolipin (B. subtilis)  (cytosol)
   Genes: LBLM1_RS10665

31. GramPositiveBiomass auto biomass (bio1_biomass)
   41.2914 ATP + 0.00793966 NAD + 0.00793966 NADP + 0.00793966 CoA + 0.00793966 FAD + 0.00793966 Pyridoxal phosphate + 0.00793966 S-Adenosyl-L-methionine + 0.261005 L-Glutamate + 0.00793966 Heme + 0.00793966 Mn2+ + 0.409331 Glycine + 0.00793966 Zn2+ + 0.267561 L-Alanine + 0.0424026 GTP + 0.323695 L-Lysine + 0.148326 L-Aspartate + 0.00793966 GSH + 0.00793966 Sulfate + 0.193398 L-Arginine + 0.0261242 CTP + 0.261005 L-Glutamine + 0.216753 L-Serine + 0.00793966 TPP + 0.00793966 Cu2+ + 0.113498 L-Methionine + 0.0282247 UTP + 0.00793966 Ca2+ + 0.0544956 L-Tryptophan + 0.176189 L-Phenylalanine + 41.257 H+ + 0.11104 L-Tyrosine + 0.056954 L-Cysteine + 0.00793966 Tetrahydrofolate + 0.00793966 Cl- + 0.34746 L-Leucine + 0.0144853 dATP + 0.00793966 Putrescine + 0.0819482 L-Histidine + 0.161028 L-Proline + 0.148326 L-Asparagine + 0.00793966 Co2+ + 0.307716 L-Valine + 0.186842 L-Threonine + 0.00793966 Calomide + 0.00793966 10-Formyltetrahydrofolate + 0.00793966 K+ + 0.00793966 Riboflavin + 0.0123891 dGTP + 0.00793966 Mg + 0.00793966 Spermidine + 0.270429 L-Isoleucine + 0.00793966 5-Methyltetrahydrofolate + 0.0123891 dCTP + 0.0144853 TTP + 0.00793966 Siroheme + 0.00180606 Bactoprenyl diphosphate + 0.00793966 Fe2+ + 0.00793966 fe3 + 0.00180606 tcam + 0.00793966 ACP + 0.00793966 2-Demethylmenaquinone 8 + 0.00793966 Menaquinone 8 + 0.00858713 phosphatidylethanolamine dioctadecanoyl + 0.00858713 Phosphatidylglycerol dioctadecanoyl + 0.00793966 Ubiquinone-8 + 0.00180606 Peptidoglycan polymer (n subunits) + 0.00180606 glycerol teichoic acid (n=45), linked, unsubstituted + 0.00180606 glycerol teichoic acid (n=45), linked, D-ala substituted + 0.00180606 glycerol teichoic acid (n=45), linked, glucose substituted + 0.00858713 Diisoheptadecanoylphosphatidylethanolamine + 0.00858713 Dianteisoheptadecanoylphosphatidylethanolamine + 0.00858713 Diisoheptadecanoylphosphatidylglycerol + 0.00858713 Dianteisoheptadecanoylphosphatidylglycerol + 0.00180606 Stearoyllipoteichoic acid (n=24), linked, unsubstituted + 0.00180606 Isoheptadecanoyllipoteichoic acid (n=24), linked, unsubstituted + 0.00180606 Anteisoheptadecanoyllipoteichoic acid (n=24), linked, unsubstituted + 0.00180606 Stearoyllipoteichoic acid (n=24), linked, glucose substituted + 0.00180606 Isoheptadecanoyllipoteichoic acid (n=24), linked, glucose substituted + 0.00180606 Anteisoheptadecanoyllipoteichoic acid (n=24), linked, glucose substituted + 0.00180606 Stearoyllipoteichoic acid (n=24), linked, N-acetyl-D-glucosamine + 0.00180606 Isoheptadecanoyllipoteichoic acid (n=24), linked, N-acetyl-D-glucosamine + 0.00180606 Anteisoheptadecanoyllipoteichoic acid (n=24), linked, N-acetyl-D-glucosamine + 0.00180606 Stearoyllipoteichoic acid (n=24), linked, D-alanine substituted + 0.00180606 Isoheptadecanoyllipoteichoic acid (n=24), linked, D-alanine substituted + 0.00180606 Anteisoheptadecanoyllipoteichoic acid (n=24), linked, D-alanine substituted + 0.00858713 Stearoylcardiolipin (B. subtilis) + 0.00858713 Isoheptadecanoylcardiolipin (B. subtilis) + 0.00858713 Anteisoheptadecanoylcardiolipin (B. subtilis) + Protein biosynthesis + DNA replication + RNA transcription → 45.354 H2O + 41.257 ADP + 41.2491 Phosphate + 0.184895 PPi + 0.00793966 Dimethylbenzimidazole + 0.00793966 Cobinamide + Biomass + 0.00793966 apo-ACP + 0.00722423 Peptidoglycan polymer (n-1 subunits)  (cytosol)

32. Peptidoglycan subunit synthesis (rxn10199_c0)
   Undecaprenyl-diphospho-N-acetylmuramoyl--N-acetylglucosamine-L-ala-D-glu-meso-2-6-diaminopimeloyl-D-ala-D-ala + Peptidoglycan polymer (n-1 subunits) ⇌ Bactoprenyl diphosphate + Peptidoglycan polymer (n subunits)  (cytosol)
   Genes: LBLM1_RS04370 and LBLM1_RS02630

33. Teichoic acid (unsubstituted) export (rxn10194_c0), EC 3.6.3.40
   Prenol-45n teichoic acid + Peptidoglycan polymer (n-1 subunits) → H+ + Undecaprenylphosphate + glycerol teichoic acid (n=45), linked, unsubstituted  (cytosol)

34. Teichoic acid (D-alanine substituted) export (rxn10196_c0), EC 3.6.3.40
   Prenol-45n teichoic acid-alanine substituted + Peptidoglycan polymer (n-1 subunits) → H+ + Undecaprenylphosphate + glycerol teichoic acid (n=45), linked, D-ala substituted  (cytosol)

35. Teichoic acid (glucose substituted) export (rxn10195_c0), EC 3.6.3.40
   Prenol-45n teichoic acid-glucose substituted + Peptidoglycan polymer (n-1 subunits) → H+ + Undecaprenylphosphate + glycerol teichoic acid (n=45), linked, glucose substituted  (cytosol)

36. anteisoheptadecanoyl-CDPdiacylglycerol-serine O-phosphatidyltransferase (rxn10227_c0), EC 2.7.8.8
   L-Serine + CDP-1,2-dianteisoheptadecanoylglycerol → CMP + 2 H+ + Dianteisoheptadecanoylphosphatidylserine  (cytosol)

37. anteisoheptadecanoyl-phosphatidylserine decarboxylase (rxn10233_c0), EC 4.1.1.65
   2 H+ + Dianteisoheptadecanoylphosphatidylserine → CO2 + Dianteisoheptadecanoylphosphatidylethanolamine  (cytosol)

38. anteisoheptadecanoyl-Diacylglycerol kinase (rxn10254_c0), EC 2.7.1.107
   ADP + 1,2-dianteisoheptadecanoyl-sn-glycerol 3-phosphate → ATP + 1,2-Dianteisoheptadecanoyl-sn-glycerol  (cytosol)

39. anteisoheptadecanoyl-UDP-glucosyltransferase (monoglucosyl) (rxn10284_c0)
   UDP-glucose + 1,2-Dianteisoheptadecanoyl-sn-glycerol → UDP + Monoglucosyl-1,2 dianteisoheptadecanoylglycerol  (cytosol)

40. anteisoheptadecanoyl-UDP-glucosyltransferase (diglucosyl) (rxn10275_c0)
   UDP-glucose + Monoglucosyl-1,2 dianteisoheptadecanoylglycerol → UDP + Diglucosyl-1,2 dianteisoheptadecanoylglycerol  (cytosol)

41. anteisoheptadecanoyl-lipoteichoic acid synthesis (n=24), linked, unsubstituted (rxn10293_c0), EC 2.7.8.12
   24 CDPglycerol + Diglucosyl-1,2 dianteisoheptadecanoylglycerol → 24 CMP + 24 H+ + Anteisoheptadecanoyllipoteichoic acid (n=24), linked, unsubstituted  (cytosol)

42. anteisoheptadecanoyl-lipoteichoic acid synthesis (n=24), linked, glucose substituted (rxn10302_c0), EC 2.4.1.52
   24 UDP-glucose + Anteisoheptadecanoyllipoteichoic acid (n=24), linked, unsubstituted ⇌ 24 UDP + Anteisoheptadecanoyllipoteichoic acid (n=24), linked, glucose substituted  (cytosol)
   Genes: LBLM1_RS10600 and LBLM1_RS10595

43. anteisoheptadecanoyl-lipoteichoic acid synthesis (n=24), unlinked, D-alanine substituted (rxn10320_c0)
   24 ATP + 24 D-Alanine + Anteisoheptadecanoyllipoteichoic acid (n=24), linked, unsubstituted → 24 PPi + 24 AMP + 48 H+ + Anteisoheptadecanoyllipoteichoic acid (n=24), linked, D-alanine substituted  (cytosol)
   Genes: LBLM1_RS10565

44. anteisoheptadecanoyl-lipoteichoic acid synthesis (n=24), linked, N-acetylglucosamine substituted (rxn10311_c0), EC 2.7.8.-
   24 UDP-N-acetylglucosamine + Anteisoheptadecanoyllipoteichoic acid (n=24), linked, unsubstituted → 24 UDP + Anteisoheptadecanoyllipoteichoic acid (n=24), linked, N-acetyl-D-glucosamine  (cytosol)

45. anteisoheptadecanoyl-glycerol-3-phosphate O-acyltransferase (rxn10206_c0), EC 2.3.1.15
   Glycerol-3-phosphate + fa12coa → CoA + 1-anteisoheptadecanoyl-sn-glycerol 3-phosphate  (cytosol)
   Genes: LBLM1_RS03665 and LBLM1_RS04540

46. 12-methyl-tetra-decanoyl-ACP:[acyl-carrier-protein] transferase (rxn05451_c0), EC 2.3.1.0
   CoA + 2 H+ + 12-methyl-tetra-decanoyl-ACP ⇌ fa4coa + ACP  (cytosol)
   Genes: LBLM1_RS09385

47. anteisopentadecanoyl-glycerol-3-phosphate O-acyltransferase (rxn10209_c0), EC 2.3.1.15
   Glycerol-3-phosphate + fa4coa → CoA + 1-anteisopentadecanoyl-sn-glycerol 3-phosphate  (cytosol)
   Genes: LBLM1_RS03665 and LBLM1_RS04540

48. anteisopentadecanoyl-1-acylglycerol-3-phosphate O-acyltransferase (rxn10218_c0), EC 2.3.1.51
   fa4coa + 1-anteisopentadecanoyl-sn-glycerol 3-phosphate → CoA + H+ + 1,2-dianteisopentadecanoyl-sn-glycerol 3-phosphate  (cytosol)
   Genes: LBLM1_RS07255

49. anteisopentadecanoyl-phosphatidate cytidylyltransferase (rxn10224_c0), EC 2.7.7.41
   CTP + 1,2-dianteisopentadecanoyl-sn-glycerol 3-phosphate ⇌ PPi + H+ + CDP-1,2-dianteisopentadecanoylglycerol  (cytosol)
   Genes: LBLM1_RS07205

50. anteisopentadecanoyl-CDPdiacylglycerol:sn-glycerol-3-phosphate 3-phosphatidyltransferase (rxn10263_c0), EC 2.7.8.5
   Glycerol-3-phosphate + CDP-1,2-dianteisopentadecanoylglycerol ⇌ CMP + Dianteisopentadecanoylphosphatidylglycerophosphate  (cytosol)
   Genes: LBLM1_RS08365

51. 12-methyl-tridecanoyl-ACP:[acyl-carrier-protein] transferase (rxn05455_c0), EC 2.3.1.0
   CoA + 2 H+ + 12-methyl-tridecanoyl-ACP ⇌ fa1coa + ACP  (cytosol)
   Genes: LBLM1_RS09385

52. isotetradecanoyl-1-acylglycerol-3-phosphate O-acyltransferase (rxn10216_c0), EC 2.3.1.51
   fa1coa + 1-isotetradecanoyl-sn-glycerol 3-phosphate → CoA + H+ + 1,2-diisotetradecanoyl-sn-glycerol 3-phosphate  (cytosol)
   Genes: LBLM1_RS07255

53. isotetradecanoyl-phosphatidate cytidylyltransferase (rxn10222_c0), EC 2.7.7.41
   CTP + 1,2-diisotetradecanoyl-sn-glycerol 3-phosphate ⇌ PPi + H+ + CDP-1,2-diisotetradecanoylglycerol  (cytosol)
   Genes: LBLM1_RS07205

54. isotetradecanoyl-CDPdiacylglycerol:sn-glycerol-3-phosphate 3-phosphatidyltransferase (rxn10261_c0), EC 2.7.8.5
   Glycerol-3-phosphate + CDP-1,2-diisotetradecanoylglycerol ⇌ CMP + Diisotetradecanoylphosphatidylglycerophosphate  (cytosol)
   Genes: LBLM1_RS08365

55. isotetradecanoyl-glycerol-3-phosphate O-acyltransferase (rxn10207_c0), EC 2.3.1.15
   Glycerol-3-phosphate + fa1coa → CoA + 1-isotetradecanoyl-sn-glycerol 3-phosphate  (cytosol)
   Genes: LBLM1_RS03665 and LBLM1_RS04540

56. 15-methyl-hexa-decanoyl-ACP:[acyl-carrier-protein] transferase (rxn05454_c0), EC 2.3.1.0
   CoA + 2 H+ + 15-methyl-hexa-decanoyl-ACP ⇌ fa11coa + ACP  (cytosol)
   Genes: LBLM1_RS09385

57. isoheptadecanoyl-glycerol-3-phosphate O-acyltransferase (rxn10205_c0), EC 2.3.1.15
   Glycerol-3-phosphate + fa11coa → CoA + 1-isoheptadecanoyl-sn-glycerol 3-phosphate  (cytosol)
   Genes: LBLM1_RS03665 and LBLM1_RS04540

58. isoheptadecanoyl-1-acylglycerol-3-phosphate O-acyltransferase (rxn10214_c0), EC 2.3.1.51
   fa11coa + 1-isoheptadecanoyl-sn-glycerol 3-phosphate → CoA + H+ + 1,2-diisoheptadecanoyl-sn-glycerol 3-phosphate  (cytosol)
   Genes: LBLM1_RS07255

59. isoheptadecanoyl-phosphatidate cytidylyltransferase (rxn10220_c0), EC 2.7.7.41
   CTP + 1,2-diisoheptadecanoyl-sn-glycerol 3-phosphate ⇌ PPi + H+ + CDP-1,2-diisoheptadecanoylglycerol  (cytosol)
   Genes: LBLM1_RS07205

60. isoheptadecanoyl-CDPdiacylglycerol:sn-glycerol-3-phosphate 3-phosphatidyltransferase (rxn10259_c0), EC 2.7.8.5
   Glycerol-3-phosphate + CDP-1,2-diisoheptadecanoylglycerol ⇌ CMP + Diisoheptadecanoylphosphatidylglycerophosphate  (cytosol)
   Genes: LBLM1_RS08365

61. isoheptadecanoyl-Phosphatidylglycerophosphate phosphohydrolase (rxn10265_c0), EC 3.1.3.27
   H2O + Diisoheptadecanoylphosphatidylglycerophosphate → Phosphate + H+ + Diisoheptadecanoylphosphatidylglycerol  (cytosol)

62. isoheptadecanoyl-CDPdiacylglycerol-serine O-phosphatidyltransferase (rxn10226_c0), EC 2.7.8.8
   L-Serine + CDP-1,2-diisoheptadecanoylglycerol → CMP + 2 H+ + Diisoheptadecanoylphosphatidylserine  (cytosol)

63. isoheptadecanoyl-phosphatidylserine decarboxylase (rxn10232_c0), EC 4.1.1.65
   2 H+ + Diisoheptadecanoylphosphatidylserine → CO2 + Diisoheptadecanoylphosphatidylethanolamine  (cytosol)

64. isoheptadecanoyl-Diacylglycerol kinase (rxn10253_c0), EC 2.7.1.107
   ADP + 1,2-diisoheptadecanoyl-sn-glycerol 3-phosphate → ATP + 1,2-Diisoheptadecanoyl-sn-glycerol  (cytosol)

65. isoheptadecanoyl-UDP-glucosyltransferase (monoglucosyl) (rxn10283_c0)
   UDP-glucose + 1,2-Diisoheptadecanoyl-sn-glycerol → UDP + Monoglucosyl-1,2 diisoheptadecanoylglycerol  (cytosol)

66. isoheptadecanoyl-UDP-glucosyltransferase (diglucosyl) (rxn10274_c0)
   UDP-glucose + Monoglucosyl-1,2 diisoheptadecanoylglycerol → UDP + Diglucosyl-1,2 diisoheptadecanoylglycerol  (cytosol)

67. isoheptadecanoyl-lipoteichoic acid synthesis (n=24), linked, unsubstituted (rxn10292_c0), EC 2.7.8.12
   24 CDPglycerol + Diglucosyl-1,2 diisoheptadecanoylglycerol → 24 CMP + 24 H+ + Isoheptadecanoyllipoteichoic acid (n=24), linked, unsubstituted  (cytosol)

68. isoheptadecanoyl-lipoteichoic acid synthesis (n=24), linked, glucose substituted (rxn10301_c0), EC 2.4.1.52
   24 UDP-glucose + Isoheptadecanoyllipoteichoic acid (n=24), linked, unsubstituted ⇌ 24 UDP + Isoheptadecanoyllipoteichoic acid (n=24), linked, glucose substituted  (cytosol)
   Genes: LBLM1_RS10595 and LBLM1_RS10600

69. isoheptadecanoyl-lipoteichoic acid synthesis (n=24), unlinked, D-alanine substituted (rxn10319_c0)
   24 ATP + 24 D-Alanine + Isoheptadecanoyllipoteichoic acid (n=24), linked, unsubstituted → 24 PPi + 24 AMP + 48 H+ + Isoheptadecanoyllipoteichoic acid (n=24), linked, D-alanine substituted  (cytosol)
   Genes: LBLM1_RS10565

70. isoheptadecanoyl-lipoteichoic acid synthesis (n=24), linked, N-acetylglucosamine substituted (rxn10310_c0), EC 2.7.8.-
   24 UDP-N-acetylglucosamine + Isoheptadecanoyllipoteichoic acid (n=24), linked, unsubstituted → 24 UDP + Isoheptadecanoyllipoteichoic acid (n=24), linked, N-acetyl-D-glucosamine  (cytosol)

71. 14-methyl-pentadecanoyl-ACP:[acyl-carrier-protein] transferase (rxn05456_c0), EC 2.3.1.0
   CoA + 2 H+ + 14-methyl-pentadecanoyl-ACP ⇌ fa6coa + ACP  (cytosol)
   Genes: LBLM1_RS09385

72. isohexadecanoyl-1-acylglycerol-3-phosphate O-acyltransferase (rxn10219_c0), EC 2.3.1.51
   fa6coa + 1-isohexadecanoyl-sn-glycerol 3-phosphate → CoA + H+ + 1,2-diisohexadecanoyl-sn-glycerol 3-phosphate  (cytosol)
   Genes: LBLM1_RS07255

73. isohexadecanoyl-phosphatidate cytidylyltransferase (rxn10225_c0), EC 2.7.7.41
   CTP + 1,2-diisohexadecanoyl-sn-glycerol 3-phosphate ⇌ PPi + H+ + CDP-1,2-diisohexadecanoylglycerol  (cytosol)
   Genes: LBLM1_RS07205

74. isohexadecanoyl-CDPdiacylglycerol:sn-glycerol-3-phosphate 3-phosphatidyltransferase (rxn10264_c0), EC 2.7.8.5
   Glycerol-3-phosphate + CDP-1,2-diisohexadecanoylglycerol ⇌ CMP + Diisohexadecanoylphosphatidylglycerophosphate  (cytosol)
   Genes: LBLM1_RS08365

75. isohexadecanoyl-glycerol-3-phosphate O-acyltransferase (rxn10210_c0), EC 2.3.1.15
   Glycerol-3-phosphate + fa6coa → CoA + 1-isohexadecanoyl-sn-glycerol 3-phosphate  (cytosol)
   Genes: LBLM1_RS03665 and LBLM1_RS04540

76. 3-methylbutanoyl-CoA:[acyl-carrier-protein] transferase (rxn05383_c0), EC 2.3.1.0
   Isovaleryl-CoA + ACP ⇌ CoA + H+ + isovaleryl-ACP  (cytosol)
   Genes: LBLM1_RS09385

77. 3-methylbutanoyl-ACP:malonyl-[acyl-carrier-protein] C-acyltransferase (decarboxylating) (rxn05384_c0), EC 2.3.1.0
   Malonyl-acyl-carrierprotein- + isovaleryl-ACP → CO2 + ACP + 5-methyl-3-oxo-hexanoyl-ACP  (cytosol)
   Genes: LBLM1_RS09375 and LBLM1_RS09395

78. 5-methyl-3-oxo-hexanoyl-ACP:NADP+ oxidoreductase (rxn05385_c0), EC 1.1.1.0
   NADPH + H+ + 5-methyl-3-oxo-hexanoyl-ACP ⇌ NADP + 5-methyl-3-hydroxy-hexanoyl-ACP  (cytosol)
   Genes: LBLM1_RS09380 and LBLM1_RS05520 and LBLM1_RS03915

79. 5-methyl-3-hydroxy-hexanoyl-ACP hydro-lyase (rxn05386_c0), EC 4.2.1.0
   5-methyl-3-hydroxy-hexanoyl-ACP → H2O + 5-methyl-trans-hex-2-enoyl-ACP  (cytosol)

80. 5-methyl-trans-hex-2-enoyl-ACP:NAD+ oxidoreductase (A-specific) (rxn05439_c0), EC 1.3.1.0
   NADH + H+ + 5-methyl-trans-hex-2-enoyl-ACP → NAD + 5-methyl-hexanoyl-ACP  (cytosol)
   Genes: LBLM1_RS09345

81. 5-methyl-hexanoyl-ACP:malonyl-[acyl-carrier-protein] C-acyltransferase (decarboxylating) (rxn05388_c0), EC 2.3.1.0
   Malonyl-acyl-carrierprotein- + 5-methyl-hexanoyl-ACP → CO2 + ACP + 7-methyl-3-oxo-octanoyl-ACP  (cytosol)
   Genes: LBLM1_RS09375 and LBLM1_RS09395

82. 7-methyl-3-oxo-octanoyl-ACP:NADP+ oxidoreductase (rxn05389_c0), EC 1.1.1.0
   NADPH + H+ + 7-methyl-3-oxo-octanoyl-ACP ⇌ NADP + 7-methyl-3-hydroxy-octanoyl-ACP  (cytosol)
   Genes: LBLM1_RS09380 and LBLM1_RS05520 and LBLM1_RS03915

83. 7-methyl-3-hydroxy-octanoyl-ACP hydro-lyase (rxn05390_c0), EC 4.2.1.0
   7-methyl-3-hydroxy-octanoyl-ACP → H2O + 7-methyl-trans-oct-2-enoyl-ACP  (cytosol)

84. 7-methyl-trans-oct-2-enoyl-ACP:NAD+ oxidoreductase (A-specific) (rxn05440_c0), EC 1.3.1.0
   NADH + H+ + 7-methyl-trans-oct-2-enoyl-ACP → NAD + 7-methyl-octanoyl-ACP  (cytosol)
   Genes: LBLM1_RS09345

85. 7-methyl-octanoyl-ACP:malonyl-[acyl-carrier-protein] C-acyltransferase (decarboxylating) (rxn05392_c0), EC 2.3.1.0
   Malonyl-acyl-carrierprotein- + 7-methyl-octanoyl-ACP → CO2 + ACP + 9-methyl-3-oxo-decanoyl-ACP  (cytosol)
   Genes: LBLM1_RS09375 and LBLM1_RS09395

86. 9-methyl-3-oxo-decanoyl-ACP:NADP+ oxidoreductase (rxn05393_c0), EC 1.1.1.0
   NADPH + H+ + 9-methyl-3-oxo-decanoyl-ACP ⇌ NADP + 9-methyl-3-hydroxy-decanoyl-ACP  (cytosol)
   Genes: LBLM1_RS09380 and LBLM1_RS05520 and LBLM1_RS03915

87. 9-methyl-3-hydroxy-decanoyl-ACP hydro-lyase (rxn05394_c0), EC 4.2.1.0
   9-methyl-3-hydroxy-decanoyl-ACP → H2O + 9-methyl-trans-dec-2-enoyl-ACP  (cytosol)

88. 9-methyl-trans-dec-2-enoyl-ACP:NAD+ oxidoreductase (A-specific) (rxn05441_c0), EC 1.3.1.0
   NADH + H+ + 9-methyl-trans-dec-2-enoyl-ACP → NAD + 9-methyl-decanoyl-ACP  (cytosol)
   Genes: LBLM1_RS09345

89. 9-methyl-decanoyl-ACP:malonyl-[acyl-carrier-protein] C-acyltransferase (decarboxylating) (rxn05396_c0), EC 2.3.1.0
   Malonyl-acyl-carrierprotein- + 9-methyl-decanoyl-ACP → CO2 + ACP + 11-methyl-3-oxo-dodecanoyl-ACP  (cytosol)
   Genes: LBLM1_RS09375 and LBLM1_RS09395

90. 11-methyl-3-oxo-dodecanoyl-ACP:NADP+ oxidoreductase (rxn05397_c0), EC 1.1.1.0
   NADPH + H+ + 11-methyl-3-oxo-dodecanoyl-ACP ⇌ NADP + 11-methyl-3-hydroxy-dodecanoyl-ACP  (cytosol)
   Genes: LBLM1_RS09380 and LBLM1_RS05520 and LBLM1_RS03915

91. 11-methyl-3-hydroxy-dodecanoyl-ACP hydro-lyase (rxn05398_c0), EC 4.2.1.0
   11-methyl-3-hydroxy-dodecanoyl-ACP → H2O + 11-methyl-trans-dodec-2-enoyl-ACP  (cytosol)

92. 11-methyl-trans-dodec-2-enoyl-ACP:NAD+ oxidoreductase (A-specific) (rxn05442_c0), EC 1.3.1.0
   NADH + H+ + 11-methyl-trans-dodec-2-enoyl-ACP → NAD + 11-methyl-dodecanoyl-ACP  (cytosol)
   Genes: LBLM1_RS09345

93. 11-methyl-dodecanoyl-ACP:malonyl-[acyl-carrier-protein] C-acyltransferase (decarboxylating) (rxn05400_c0), EC 2.3.1.0
   Malonyl-acyl-carrierprotein- + 11-methyl-dodecanoyl-ACP → CO2 + ACP + 13-methyl-3-oxo-tetra-decanoyl-ACP  (cytosol)
   Genes: LBLM1_RS09375 and LBLM1_RS09395

94. 13-methyl-3-oxo-tetra-decanoyl-ACP:NADP+ oxidoreductase (rxn05401_c0), EC 1.1.1.0
   NADPH + H+ + 13-methyl-3-oxo-tetra-decanoyl-ACP ⇌ NADP + 13-methyl-3-hydroxy-tetra-decanoyl-ACP  (cytosol)
   Genes: LBLM1_RS09380 and LBLM1_RS05520 and LBLM1_RS03915

95. 13-methyl-3-hydroxy-tetra-decanoyl-ACP hydro-lyase (rxn05402_c0), EC 4.2.1.0
   13-methyl-3-hydroxy-tetra-decanoyl-ACP → H2O + 13-methyl-trans-tetra-dec-2-enoyl-ACP  (cytosol)

96. 13-methyl-trans-tetra-dec-2-enoyl-ACP:NAD+ oxidoreductase (A-specific) (rxn05443_c0), EC 1.3.1.0
   NADH + H+ + 13-methyl-trans-tetra-dec-2-enoyl-ACP → NAD + 13-methyl-tetra-decanoyl-ACP  (cytosol)
   Genes: LBLM1_RS09345

97. 13-methyl-tetra-decanoyl-ACP:malonyl-[acyl-carrier-protein] C-acyltransferase (decarboxylating) (rxn05404_c0), EC 2.3.1.0
   Malonyl-acyl-carrierprotein- + 13-methyl-tetra-decanoyl-ACP → CO2 + ACP + 15-methyl-3-oxo-hexa-decanoyl-ACP  (cytosol)
   Genes: LBLM1_RS09375 and LBLM1_RS09395

98. 15-methyl-3-oxo-hexa-decanoyl-ACP:NADP+ oxidoreductase (rxn05405_c0), EC 1.1.1.0
   NADPH + H+ + 15-methyl-3-oxo-hexa-decanoyl-ACP ⇌ NADP + 15-methyl-3-hydroxy-hexa-decanoyl-ACP  (cytosol)
   Genes: LBLM1_RS09380 and LBLM1_RS05520 and LBLM1_RS03915

99. 15-methyl-3-hydroxy-hexa-decanoyl-ACP hydro-lyase (rxn05406_c0), EC 4.2.1.0
   15-methyl-3-hydroxy-hexa-decanoyl-ACP → H2O + 15-methyl-trans-hexa-dec-2-enoyl-ACP  (cytosol)

100. 15-methyl-trans-hexa-dec-2-enoyl-ACP:NAD+ oxidoreductase (A-specific) (rxn05444_c0), EC 1.3.1.0
   NADH + H+ + 15-methyl-trans-hexa-dec-2-enoyl-ACP → NAD + 15-methyl-hexa-decanoyl-ACP  (cytosol)
   Genes: LBLM1_RS09345

101. 4-methyl-3-oxo-pentanoyl-ACP:NADP+ oxidoreductase (rxn05410_c0), EC 1.1.1.0
   NADPH + H+ + 4-methyl-3-oxo-pentanoyl-ACP ⇌ NADP + 4-methyl-3-hydroxy-pentanoyl-ACP  (cytosol)
   Genes: LBLM1_RS09380 and LBLM1_RS05520 and LBLM1_RS03915

102. 4-methyl-3-oxo-hexanoyl-ACP:NADP+ oxidoreductase (rxn05360_c0), EC 1.1.1.0
   NADPH + H+ + 4-methyl-3-oxo-hexanoyl-ACP ⇌ NADP + 4-methyl-3-hydroxy-hexanoyl-ACP  (cytosol)
   Genes: LBLM1_RS09380 and LBLM1_RS05520 and LBLM1_RS03915

103. 4-methyl-3-hydroxy-hexanoyl-ACP hydro-lyase (rxn05361_c0), EC 4.2.1.0
   4-methyl-3-hydroxy-hexanoyl-ACP → H2O + 4-methyl-trans-hex-2-enoyl-ACP  (cytosol)

104. 4-methyl-trans-hex-2-enoyl-ACP:NAD+ oxidoreductase (A-specific) (rxn05433_c0), EC 1.3.1.0
   NADH + H+ + 4-methyl-trans-hex-2-enoyl-ACP → NAD + 4-methyl-hexanoyl-ACP  (cytosol)
   Genes: LBLM1_RS09345